TCA cycle IV (2-oxoglutarate decarboxylase) in an organism or community that the file does not name
Subsystem of GCA_000828055.2 (dienerlab/2026_strain_course), a genome-scale metabolic model of an organism or community that the file does not name. It holds 29 reactions and 32 genes.

1. (S)-malate:NAD+ oxidoreductase, EC 1.1.1.37
   NAD + L-Malate ⇌ H+ + NADH + Oxaloacetate  (cytosol)
   Genes: CP010523_2_461

2. acetyl-CoA:oxaloacetate C-acetyltransferase (thioester-hydrolysing), EC 2.3.3.3, 2.3.3.16, 2.3.3.1
   H2O + Acetyl-CoA + Oxaloacetate → H+ + CoA + Citrate  (cytosol)
   Genes: CP010523_2_3642 or CP010523_2_3891

3. citrate hydroxymutase, EC 4.2.1.3
   Citrate ⇌ Isocitrate  (cytosol)
   Genes: CP010523_2_3004 or CP010523_2_4250

4. Isocitrate:NADP+ oxidoreductase (decarboxylating), EC 1.1.1.42
   NADP + Isocitrate → CO2 + NADPH + 2-Oxoglutarate  (cytosol)
   Genes: CP010523_2_3231

5. 2-Oxoglutarate carboxy-lyase, EC 4.1.1.71
   H+ + 2-Oxoglutarate → CO2 + 4-Oxobutanoate  (cytosol)
   Genes: CP010523_2_1448

6. Succinate-semialdehyde:NADP+ oxidoreductase, EC 1.2.1.79
   H2O + NADP + 4-Oxobutanoate → 2 H+ + NADPH + Succinate  (cytosol)
   Genes: CP010523_2_1108 or CP010523_2_1277 or CP010523_2_2298 or CP010523_2_2304 or CP010523_2_2598 or CP010523_2_2751 or CP010523_2_2806 or CP010523_2_3358 or CP010523_2_3364 or CP010523_2_3783 or CP010523_2_3837 or CP010523_2_4123 or CP010523_2_4450 or CP010523_2_4470 or CP010523_2_4575

7. fumarate reductase complex (i.e. FRD, involved in anaerobic respiration, repressed in aerobic respiration), EC 1.3.5.1
   Succinate + Ubiquinone-8 → Fumarate + Ubiquinol-8  (cytosol)
   Genes: (CP010523_2_1216 or CP010523_2_3639 or CP010523_2_4688 or CP010523_2_4689) and CP010523_2_4690 and CP010523_2_4691

8. (S)-malate hydro-lyase (fumarate-forming), EC 4.2.1.2
   L-Malate ⇌ H2O + Fumarate  (cytosol)
   Genes: CP010523_2_2705 or CP010523_2_2735 or CP010523_2_2736 or CP010523_2_4713

9. fumarate reductase, EC 1.3.5.1
   Fumarate + Menaquinol 8 → Succinate + Menaquinone 8  (cytosol)
   Genes: (CP010523_2_1216 or CP010523_2_3639 or CP010523_2_4688 or CP010523_2_4689) and CP010523_2_4690 and CP010523_2_4691

10. Succinic dehydrogenase, EC 1.3.5.1
   Succinate + Ubiquinone-6 → Fumarate + Ubiquinol-6  (cytosol)
   Genes: (CP010523_2_1216 or CP010523_2_3639 or CP010523_2_4688 or CP010523_2_4689) and CP010523_2_4690 and CP010523_2_4691

11. fumarate reductase, EC 1.3.5.1
   Fumarate + 2-Demethylmenaquinol 8 → Succinate + 2-Demethylmenaquinone 8  (cytosol)
   Genes: (CP010523_2_1216 or CP010523_2_3639 or CP010523_2_4688 or CP010523_2_4689) and CP010523_2_4690 and CP010523_2_4691

12. succinate dehydrogenase (menaquinol 7:0 proton), EC 1.3.5.1
   Fumarate [cytosol] + mql7 [extracellular space] ⇌ Succinate [cytosol] + Menaquinone 7 [extracellular space]
   Genes: (CP010523_2_1216 or CP010523_2_3639 or CP010523_2_4688 or CP010523_2_4689) and CP010523_2_4690 and CP010523_2_4691

13. fumarate reductase, EC 1.3.5.1
   Fumarate + Menaquinol6 → Succinate + Menaquinone6  (cytosol)
   Genes: (CP010523_2_1216 or CP010523_2_3639 or CP010523_2_4688 or CP010523_2_4689) and CP010523_2_4690 and CP010523_2_4691

14. succinate dehydrogenase (methylmenaquinol 7: 0proton), EC 1.3.5.1
   Fumarate [cytosol] + methymenaquinol 7 [extracellular space] → Succinate [cytosol] + methylmenaquinone 7 [extracellular space]
   Genes: (CP010523_2_1216 or CP010523_2_3639 or CP010523_2_4688 or CP010523_2_4689) and CP010523_2_4690 and CP010523_2_4691

15. menaquinone biosynthesis protein-related, EC 2.2.1.9
   H+ + 2-Oxoglutarate + Isochorismate → CO2 + Pyruvate + SHCHC  (cytosol)
   Genes: CP010523_2_1448

16. Isocitrate:NADP+ oxidoreductase (decarboxylating), EC 1.1.1.42
   NADP + Isocitrate ⇌ H+ + NADPH + Oxalosuccinate  (cytosol)
   Genes: CP010523_2_3231

17. oxalosuccinate carboxy-lyase (2-oxoglutarate-forming), EC 1.1.1.42
   H+ + Oxalosuccinate → CO2 + 2-Oxoglutarate  (cytosol)
   Genes: CP010523_2_3231

18. Isocitrate:NADP+ oxidoreductase, EC 1.1.1.42
   NADP + D-threo-Isocitric acid ⇌ H+ + NADPH + Oxalosuccinate  (cytosol)
   Genes: CP010523_2_3231

19. Isocitrate:NADP+ oxidoreductase, EC 1.1.1.42
   NADP + D-erythro-Isocitric acid ⇌ H+ + NADPH + Oxalosuccinate  (cytosol)
   Genes: CP010523_2_3231

20. isocitrate hydro-lyase (cis-aconitate-forming), EC 4.2.1.3
   Isocitrate ⇌ H2O + cis-Aconitate  (cytosol)
   Genes: CP010523_2_3004 or CP010523_2_4250

21. citrate hydro-lyase (cis-aconitate-forming), EC 4.2.1.3
   Citrate ⇌ H2O + cis-Aconitate  (cytosol)
   Genes: CP010523_2_3004 or CP010523_2_4250

22. isocitrate hydro-lyase (cis-aconitate-forming), EC 4.2.1.3
   D-threo-Isocitric acid ⇌ H2O + cis-Aconitate  (cytosol)
   Genes: CP010523_2_3004 or CP010523_2_4250

23. isocitrate hydro-lyase (cis-aconitate-forming), EC 4.2.1.3
   D-erythro-Isocitric acid ⇌ H2O + cis-Aconitate  (cytosol)
   Genes: CP010523_2_3004 or CP010523_2_4250

24. citrate hydroxymutase, EC 4.2.1.3
   Citrate ⇌ D-threo-Isocitric acid  (cytosol)
   Genes: CP010523_2_3004 or CP010523_2_4250

25. Isocitrate:NADP+ oxidoreductase (decarboxylating), EC 1.1.1.42
   NADP + D-threo-Isocitric acid → CO2 + NADPH + 2-Oxoglutarate  (cytosol)
   Genes: CP010523_2_3231

26. citrate hydroxymutase, EC 4.2.1.3
   Citrate ⇌ D-erythro-Isocitric acid  (cytosol)
   Genes: CP010523_2_3004 or CP010523_2_4250

27. Isocitrate:NADP+ oxidoreductase (decarboxylating), EC 1.1.1.42
   NADP + D-erythro-Isocitric acid → CO2 + NADPH + 2-Oxoglutarate  (cytosol)
   Genes: CP010523_2_3231

28. alpha-ketoglutarate decarboxylase, EC 4.1.1.71
   CO2 + Succinatesemialdehyde-thiamindiphosphateanion → H+ + TPP + 2-Oxoglutarate  (cytosol)
   Genes: CP010523_2_1448

29. 3-(3,5-Diiodo-4-hydroxyphenyl)lactate:NAD+ oxidoreductase, EC 1.1.1.37
   NAD + 3-(3,5-Diiodo-4-hydroxyphenyl)lactate ⇌ H+ + NADH + 3,5-Diiodo-4-hydroxyphenylpyruvate  (cytosol)
   Genes: CP010523_2_461